One subsystem of Clostridium leptum DSM 753 (cgj-tang/MAMBO_MCMC_run), a genome-scale metabolic model of [Clostridium] leptum DSM 753: 10 reactions and 16 genes.
The model file names no subsystems; reactions are grouped by the subsystem or pathway that their identifiers have in BiGG, VMH, KEGG or MetaCyc, so a group may be only a fragment of its pathway.

1. L-2-amino-3-oxobutanoate decarboxylation (spontaneous), EC 1.1.1.381
   L-2-amino-3-oxobutanoic acid + proton → ammonioacetone + carbon dioxide  (cytosol)

2. diaminopimelate epimerase, EC 5.1.1.7
   LL-2,6-Diaminoheptanedioate ⇌ meso-2,6-Diaminoheptanedioate  (cytosol)
   Genes: 428125.8.peg.2041 [g118]

3. diaminopimelate decarboxylase, EC 4.1.1.20
   meso-2,6-Diaminoheptanedioate + proton → carbon dioxide + L-lysinium(1+)  (cytosol)
   Genes: 428125.8.peg.1857 [g138]

4. lysine decarboxylase, EC 4.1.1.18
   proton + L-lysinium(1+) → 1,5-Diaminopentane + carbon dioxide  (cytosol)
   Genes: 0000000.0.peg.1157 [g95] or 0000000.0.peg.2926 [g96]

5. homoserine dehydrogenase (NADPH), EC 1.1.1.3
   L-homoserine + Nicotinamide adenine dinucleotide phosphate ⇌ L-Aspartate 4-semialdehyde + proton + Nicotinamide adenine dinucleotide phosphate - reduced  (cytosol)
   Genes: 428125.8.peg.2117 [g286]

6. aspartate-semialdehyde dehydrogenase, EC 1.2.1.11
   L-Aspartate 4-semialdehyde + Nicotinamide adenine dinucleotide phosphate + hydrogenphosphate ⇌ 4-Phospho-L-aspartate + proton + Nicotinamide adenine dinucleotide phosphate - reduced  (cytosol)
   Genes: 428125.8.peg.2441 [g99]

7. dihydrodipicolinate synthase, EC 4.3.3.7
   L-Aspartate 4-semialdehyde + pyruvate → 2,3-Dihydrodipicolinate + 2 Water + proton  (cytosol)
   Genes: 428125.8.peg.1555 [g152] or 428125.8.peg.1727 [g153] or 428125.8.peg.2380 [g154] or 428125.8.peg.2442 [g155] or 428125.8.peg.2625 [g156]

8. dihydrodipicolinate reductase (NADPH), EC 1.3.1.26
   2,3-Dihydrodipicolinate + proton + Nicotinamide adenine dinucleotide phosphate - reduced → Nicotinamide adenine dinucleotide phosphate + 2,3,4,5-Tetrahydrodipicolinate  (cytosol)
   Genes: 428125.8.peg.2443 [g151]

9. homoserine kinase, EC 2.7.1.39
   ATP + L-homoserine → ADP + proton + O-phosphonato-L-homoserine(2-)  (cytosol)
   Genes: 428125.8.peg.2118 [g287] or 428125.8.peg.2583 [g288] or 428125.8.peg.613 [g289]

10. threonine synthase, EC 4.2.3.1
   Water + O-phosphonato-L-homoserine(2-) → hydrogenphosphate + L-threonine  (cytosol)
   Genes: 428125.8.peg.1850 [g486]

Genes: 428125.8.peg.2441, 428125.8.peg.1857, 428125.8.peg.2041, 428125.8.peg.2443, 428125.8.peg.1555, 428125.8.peg.1727, 428125.8.peg.2380, 428125.8.peg.2442, 428125.8.peg.2625, 428125.8.peg.2117, 428125.8.peg.2118, 428125.8.peg.2583, 428125.8.peg.613, 0000000.0.peg.1157, 0000000.0.peg.2926, 428125.8.peg.1850

Subsystem: Threonine and Lysine Metabolism